manoli_sucrose (SBGlab/PROMICON): Exchange and demand reactions
Organism: Pseudomonas putida KT2440
348 reactions.

Boundary reactions, cytosol, closed by default: C80 Medium chain length aliphatic Polyhydroxyalkanoate.
Boundary reactions, cytosol, leaves the system: N acetylmuramate 6 phosphate; Polyphosphate 50; N Acetyl D glucosamine; 1 2 Dioxopropanoic acid; tripeptide derivated from pqq biosynthesis.
Boundary reactions, extracellular space, leaves the system: 1 2 Diacyl sn glycerol dihexadecanoyl n C160; 1 2 Diacyl sn glycerol dioctadecanoyl n C180; 1 3 Diaminopropane; 1 5 Diaminopentane; 1 Acyl sn glycerol hexadecanoate; 1 Acyl sn glycerol octadecanoate; 1 Acyl sn glycerol nC181d9; 1 Acyl sn glycerol nC182d9d12; 2 5 diketo D gluconate; meso 2 6 Diaminoheptanedioate; 2 Aminoethyl phosphonate; 2 Dehydro 3 deoxy D gluconate; 2 Dehydro D gluconate; N 2 methyl 3 5 dinitrophenyl 4 methyl 3 5 dinitroaniline; 3 4 Dihydroxybenzoate; 3 4 Dihydroxy trans cinnamate; 3 4 Dihydroxy L phenylalanine; N N bis 3 5 dinitrotolyl amine; 3 Hydroxy 4 acetylthiobutanoic acid; 3 Methylbutanoic acid; 3_Oxoadipate; 4_Aminobutanoate; 4_Hydroxybenzoate; cis 4 Hydroxy D proline; trans 4 Hydroxy L proline; 5_Aminopentanoate; 5_Methylcytosine; 5_Oxoproline; 6 acetylthiohexanoic acid; 6_Hydroxynicotinate; D_methionine; L alanine L glutamate; N_Carbamoylputrescine; R 3 Hydroxy 4Z decenic acid; R 3 Hydroxy 4 acetylthiobutanoic acid; R 3 Hydroxy 6acetylthiohexanoic acid; R 3 hydroxy cis myristol 7 en; R 3 hydroxydecanoic acid; R 3 Hydroxydodecanoic 5 en acid; R 3 Hydroxydodecanoic 6 en acid; R 3 Hydroxydodecanoic acid; R 3 Hydroxyhexadecanoic acid; R 3 hydroxyheptanoic acid; R 3 hydroxyhexanoic acid; R 3 hydroxynonanoic acid; R 3 hydroxyoctanoic acid; R 3 Hydroxyphenylbutanoic acid; R 3 Hydroxy 10 phenyldecanoic acid; R 3 Hydroxy 7 phenylheptanoic acid; R 3 Hydroxy 6 phenylhexanoic acid; R 3 Hydroxy 9 phenylnonanoic acid; R 3 Hydroxy 8 phenyloctanoic acid; R 3 Hydroxy 5 phenylpentanoic acic; R 3 Hydroxypentanoic acid; R 3 hydroxy 5Z 8Z tetradecedienic acid; R 3 hydroxy 5Z tetradecenic acid; R 3 Hydroxytetradecanoic acid; trans 4 Hydroxycinnamate; Acetoacetate; Acetaldehyde; cis_Aconitate; O Acetyl L serine; R Acetoin; Adenine; Adenosine; Adenosylcobalamin; silver; Agmatine; 2_Oxoglutarate; beta_Alanine; D_Alanine; L_Alanine; D Alanyl D alanine; L_alaninylhistidine; L_alaninylleucine; L_alaninylthreonine; L_alaninyltryptophan; alginate 2 units of acetylated D mannuronate and 3 units of L guluronate; Alginate 5 units of D mannuronate completelly acetylated; Allantoin; Ampicillin; aerobactin minus Fe3; Aerobactin; D_Arginine; L_Arginine; D_Asparagine; L_Asparagine; arsenite; arsenate; L_Aspartate; beta alanyl L alanine; beta alanyl beta alanine; beta alanyl L glycine; beta alanyl L leucine; beta_Alaninamide; R 3 Hydroxybutanoate; Biliverdin; R R 2 3 Butanediol; Biotin; butanesulfonate; Benzoate; L_Carnosine; Catechol; Cobinamide; Cob I alamin; Cadmium; cellulose n4 repeating units; Cys_Gly; Choline; Choline_sulfate; chorismate; trans_Cinnamate; Citrate; Chloramphenicol; carboxymycobactin T R8 carbon final carbon is carboxyl group; Carbon_monoxide; Coniferol; Creatine; L_Carnitine; chromite_CrO2; chromate_CrO4; Creatinine; Cytosine; Cu; Hydrogen_cyanide; D_Cysteine; L_Cysteine; 1 2 Diacyl sn glycerol nC181d9; 1 2 Diacyl sn glycerol nC182d9d12; Decanoate n C100; Dodecanoate n C120; 1 4 Diguanidinobutane; dimmer of D mannuronate; N N Dimethylglycine; Dimethyl_sulfone; Dopamine; L_Ectoine; Enterochelin; Ethanolamine; ethanesulfonate; Ethanol; Formaldehyde; iron III chelated carboxymycobactin T R8 carbon final carbon is carboxyl group; Fe3; Fe III dicitrate; Iron III chelated mycobactin T; Ferrypyoverdine; Ferrypyoverdine P putida KT2440 specific; Ferrichrome; Ferrichrome minus Fe III.
Boundary reactions, extracellular space, leaves the system: Fe_enterobactin; ferroxamine; ferroxamine minus Fe 3; Ferulate; Formate; D_Fructose; Fumarate; Gallic_acid; D_Galactarate; D_Galacturonate; D_Glucose; D_Gluconate; D_Glucarate; D_Glucuronate; L_Glutamine; L_Glutamate; Glutarate; Glycine; D_Glyceraldehyde; Glycine_betaine; R Glycerate; Glycerol; Glycolate; Glycol; L_glycinylglutamine; L_glycinylglutamate; Glycylglycine; L_Glycinylmethionine; Glycyl L phenylalanin; L_glycinylserine; Guanine; Guanidinoacetate; delta Guanidinovaleric acid; Hydrogen_peroxide; Hydrogen_sulfide; L_Homocysteine; Hexadecanoate n C160; Hexadecenoate n C161; Hg2; Homogentisate; L_Histidine; L_histidinylglycine; L_histidinylhistidine; L_Homoserine; heptanoate; Hexanoate n C60; Hypoxanthine; Isocitrate; L_Isoleucine; Indole 3 acetate; Indole; Inosine; Isethionic_acid; D_Lactate; L_Lactate; D_Leucine; L_Leucine; leucyl_leucine; linoleic acid all cis C182 n 6; Lipopolysacharide LPS from P putida KT2440; D_Lysine; L_Lysine; m_Xylene; D_Malate; L_Malate; D_Mannose; D_Mannuronate; mycobactin_T; Methanol; L_Methionine; S Methyl L methionine; methanesulfonate; Nicotinate; Nitrite; Nitrate; Nitric_oxide; Nonanoate; o_methyltoluene; Oxaloacetate; octadecanoate n C180; octadecenoate n C181; octanoate n C80; D_Ornithine; Ornithine; Orotate; Oxalate; 2_Oxoarginine; p_methyltoluene; Phenylacetic_acid; Phenylacetaldehyde; Pb2; Phenylethylalcohol; Phenethylamine; pentanesulfonate; D_Phenylalanine; L_Phenylalanine; 10 Phenyldecanoic acid; 7 Phenylheptanoic acid; 6 Phenylhexanoic acid; Protoheme; 9 Phenylnonanoic acid; 8 Phenyloctanoic acid; 5 phenylvaleric acid; Phenylpyruvate; R Pantothenate; Propionate n C30; Diphosphate; beta 1 4 glycosidic 2 beta D mannuronic 3 L guluronic acid; Prealginate KT2440 beta 1 4 linked copolymers of b L guluronic acid 5 units; D_Proline; L_Proline; L_Prolinylglycine; Pentanoate; Putrescine; petroselaidic_acid; Pyridoxamine; Pyoverdine; Pyoverdine P putida specific; Pyruvate; Quinate; D_Ribose; antimonite_SbO3; D_Serine; L_Serine; Siroheme; Shikimate; sulfur_dioxide; Sulfite; Spermidine; Succinate; sulfoacetate; Triacylglycerol hexadecanoate; Triacylglycerol octadecanoate; Triacylglycerol nC181d9; Triacylglycerol nC182d9d12; Taurine; Thiocyanate; L_Threonine; Thymine; trimmer of D mannuronate; 2 4 6 Trinitrotoluene; Toluene; L_Tryptophan; Thiosulfate; tetradecanoate n C140; tetradecenoate n C141; tetracycline; D_Tyrosine; L_Tyrosine; Uracil.
Boundary reactions, extracellular space, leaves the system: Urea; Uridine; vaccenic_acid; D_Valine; L_Valine; Vanillin; Vanillate; Xanthine; Poly ethylene terephthalate (monomer); Polyurethane; 1,4-butanediol; Adipic acid; 4,4'-Methylene diphenyl isocyanate; Terephthalate; Cyanate; PHA.
Boundary reactions, extracellular space, closed by default: Acetate.
Boundary reactions, extracellular space, both ways: Calcium; Chloride; CO2; Co2; Cu2; Fe2; H2O; H; Bicarbonate; potassium; magnesium; Mn2; Molybdate; Sodium; Ammonium; nickel; O2; Phosphate; Selenate; Sulfate; tungstate; Zinc.
Boundary reactions, cytosol, both ways: Pre existent Polyhydroxyalkanoate granule.
Boundary reactions, cytosol, enters the system: Peptide pqqA from Pseudomonas putida MWTKPAYTDLRIGFEVTMYFANR.
Boundary reactions, extracellular space, enters the system: Sucrose.